Complex Alcohol Metabolism in Saccharomyces cerevisiae S288C
Subsystem of Results_151006_Anaerobic_0.25_iMM904_NADcorrected_1127_FTHFLm_Rintala_Anaerobic (tlawrence3/Tasmanian-Devil), a genome-scale metabolic model of Saccharomyces cerevisiae S288C. It holds 13 reactions and 14 genes.
The model file names no subsystems; reactions are grouped by the subsystem or pathway that their identifiers have in BiGG, VMH, KEGG or MetaCyc, so a group may be only a fragment of its pathway.

1. 3 Methyl 2 oxobutanoate decarboxylase (R_3MOBDC), EC 4.1.1.72
   3 Methyl 2 oxobutanoate + H → 2_methylpropanal + CO2  (cytosol)
   Genes: PDC5 [YLR134W] or PDC1 [YLR044C] or (PDC6 [YGR087C] and PDC6 [YGR087C])

2. Aldehyde dehydrogenase  isobutyl alcohol  NAD (R_ALCD23xi), EC 1.1.1.1
   2_methylpropanal + H + Nicotinamide adenine dinucleotide reduced → isobutyl_alcohol + NAD+  (cytosol)
   Genes: ADH4 [YGL256W] or ADH5 [YBR145W] or SFA1 [YDL168W] or ADH1 [YOL086C] or ADH2 [YMR303C]

3. Aldehyde dehydrogenase  isobutyl alcohol  NADP (R_ALCD23yi), EC 1.1.1, 1.1.1.1, 1.1.1.21
   2_methylpropanal + H + Nicotinamide adenine dinucleotide phosphate reduced → isobutyl_alcohol + NADP+  (cytosol)
   Genes: CSG2 [YBR036C] or ADH6 [YMR318C]

4. 3 Methyl 2 oxopentanoate decarboxylase (R_3MOPDC), EC 4.1.1.72
   S 3 Methyl 2 oxopentanoate + H → 2_methylbutyraldehyde + CO2  (cytosol)
   Genes: PDC1 [YLR044C] or THI3 [YDL080C] or PDC5 [YLR134W] or PDC6 [YGR087C] or ARO10 [YDR380W]

5. Aldehyde dehydrogenase  2 methylbutanol  NAD (R_ALCD22xi), EC 1.1.1.1, 1.1.1.2
   2_methylbutyraldehyde + H + Nicotinamide adenine dinucleotide reduced → 2 methyl 1 butanol + NAD+  (cytosol)
   Genes: ADH5 [YBR145W] or ADH2 [YMR303C] or SFA1 [YDL168W] or ADH4 [YGL256W] or ADH1 [YOL086C]

6. Aldehyde dehydrogenase  2 methylbutanol  NADP (R_ALCD22yi), EC 1.1.1.2, 1.1.1.21
   2_methylbutyraldehyde + H + Nicotinamide adenine dinucleotide phosphate reduced → 2 methyl 1 butanol + NADP+  (cytosol)
   Genes: YPR1 [YDR368W] or ADH6 [YMR318C] or CSG2 [YBR036C]

7. Aldehyde dehydrogenase  2 methylbutanol  NAD   mitochondrial (R_ALCD22xim), EC 1.1.1.1, 1.1.1.2
   2_methylbutyraldehyde + H + Nicotinamide adenine dinucleotide reduced → 2 methyl 1 butanol + NAD+  (mitochondrion)
   Genes: ADH3 [YMR083W]

8. Aldehyde dehydrogenase  isobutyl alcohol  NAD   mitochondrial (R_ALCD23xim), EC 1.1.1.1
   2_methylpropanal + H + Nicotinamide adenine dinucleotide reduced → isobutyl_alcohol + NAD+  (mitochondrion)
   Genes: ADH3 [YMR083W]

9. Aldehyde dehydrogenase  2 phenylethanol  NAD (R_ALCD25xi), EC 1.1.1.1, 1.1.1.90
   H + Nicotinamide adenine dinucleotide reduced + Phenylacetaldehyde → 2_phenylethanol + NAD+  (cytosol)
   Genes: ADH4 [YGL256W] or ADH2 [YMR303C] or SFA1 [YDL168W] or ADH1 [YOL086C] or ADH5 [YBR145W]

10. Aldehyde dehydrogenase  2 phenylethanol  NAD   mitochondrial (R_ALCD25xim), EC 1.1.1.1, 1.1.1.90
   H + Nicotinamide adenine dinucleotide reduced + Phenylacetaldehyde → 2_phenylethanol + NAD+  (mitochondrion)
   Genes: ADH3 [YMR083W]

11. Aldehyde dehydrogenase  2 phenylethanol  NADP (R_ALCD25yi), EC 1.1.1, 1.1.1.21
   H + Nicotinamide adenine dinucleotide phosphate reduced + Phenylacetaldehyde → 2_phenylethanol + NADP+  (cytosol)
   Genes: ADH6 [YMR318C] or CSG2 [YBR036C]

12. Aldehyde dehydrogenase  tryptophol  NAD (R_ALCD26xi), EC 1.1.1.190
   H + Indole 3 acetaldehyde + Nicotinamide adenine dinucleotide reduced → Indole 3 ethanol + NAD+  (cytosol)
   Genes: ADH4 [YGL256W] or SFA1 [YDL168W] or ADH2 [YMR303C] or ADH5 [YBR145W] or ADH1 [YOL086C]

13. Aldehyde dehydrogenase  tryptophol  NAD   mitochondrial (R_ALCD26xim), EC 1.1.1.190
   H + Indole 3 acetaldehyde + Nicotinamide adenine dinucleotide reduced → Indole 3 ethanol + NAD+  (mitochondrion)
   Genes: ADH3 [YMR083W]

Genes: PDC5, PDC1, PDC6, THI3, ARO10, ADH5, ADH2, SFA1, ADH4, ADH1, ADH3, YPR1, ADH6, CSG2